Sulfur metabolism in Pseudomonas putida S16
Subsystem of Path2Models BMID000000140458, a genome-scale metabolic model of Pseudomonas putida S16. It holds 16 reactions and 31 genes.
The model assigns no subsystems; reactions are grouped by the KEGG pathway of their KEGG reaction, so a group may be only a fragment of its pathway. Arrows are two-way because the pipeline did not curate directions.

1. O3-acetyl-L-serine:hydrogen-sulfide 2-amino-2-carboxyethyltransferase, EC 2.5.1.47, 2.5.1.49, 2.5.1.65, 4.2.99.8
   acetate + L-cysteine zwitterion <=> O-acetyl-L-serine zwitterion + hydrogen sulfide  (intracellular)
   Genes: PPS_1306 or PPS_3927 or MetaCyc_GH0R_1292_MONOMER or MetaCyc_GH0R_3879_MONOMER

2. acetyl-CoA:L-serine O-acetyltransferase, EC 2.3.1.30
   CoA + O-acetyl-L-serine zwitterion <=> acetyl-CoA(4-) + L-serine  (intracellular)
   Genes: PPS_0221 or PPS_0906 or PPS_2791 or MetaCyc_GH0R_217_MONOMER or MetaCyc_GH0R_896_MONOMER or MetaCyc_GH0R_2753_MONOMER

3. O4-succinyl-L-homoserine:hydrogen sulfide S-(3-amino-3-carboxypropyl)transferase, EC 2.5.1.-, 2.5.1.48, 4.2.99.9
   O-succinyl-L-homoserinate(1-) + hydrogen sulfide <=> homocysteine zwitterion + succinate(2-)  (intracellular)
   Genes: PPS_1588 or MetaCyc_GH0R_1574_MONOMER or MetaCyc_GH0R_3687_MONOMER

4. Taurine, 2-oxoglutarate:O2 oxidoreductase (sulfite-forming), EC 1.14.11.17
   CO(2) + ammonioacetaldehyde + succinate(2-) + HSO(3)(-) <=> 2-oxoglutarate + taurine + dioxygen  (intracellular)
   Genes: PPS_0141 or PPS_0223 or PPS_2603 or MetaCyc_GH0R_141_MONOMER or MetaCyc_GH0R_219_MONOMER or MetaCyc_GH0R_2569_MONOMER

5. alkanesulfonate, reduced-FMN:oxygen oxidoreductase, EC 1.14.14.5
   2 H(+) + H2O + aldehyde + flavin mononucleotide + HSO(3)(-) <=> FMNH2 + dioxygen + an alkanesulfonate  (intracellular)
   Genes: MetaCyc_GH0R_227_MONOMER

6. methanesulfonate,NADH:oxygen oxidoreductase, EC 1.14.13.111
   H2O + formaldehyde + NAD(+) + HSO(3)(-) <=> H(+) + NADH(2-) + methanesulfonate + dioxygen  (intracellular)
   Genes: MetaCyc_GH0R_227_MONOMER

7. hydrogen-sulfide:NADP+ oxidoreductase, EC 1.8.1.2, 1.8.2.2
   3 H2O + 3 NADP(+) + hydrogen sulfide <=> 3 H(+) + 3 NADPH + HSO(3)(-)  (intracellular)
   Genes: PPS_0926 or PPS_1957 or MetaCyc_GH0R_1935_MONOMER

8. adenosine 3',5'-bisphosphate,sulfite:oxidized-thioredoxin oxidoreductase (3'-phosphoadenosine-5'-phosphosulfate -forming), EC 1.8.4.8
   H(+) + thioredoxin disulfide + adenosine 3',5'-bisphosphate + HSO(3)(-) <=> thioredoxin + 3'-phosphoadenosine-5'-phosphosulfate  (intracellular)
   Genes: PPS_1910 or MetaCyc_GH0R_1890_MONOMER or MetaCyc_GH0R_1935_MONOMER

9. ATP:adenylylsulfate 3'-phosphotransferase, EC 2.7.1.25
   H(+) + 3'-phosphoadenosine-5'-phosphosulfate + ADP <=> adenosine 5'-phosphosulfate + ATP  (intracellular)
   Genes: PPS_4387 or PPS_0254 or MetaCyc_GH0R_4331_MONOMER

10. ATP:sulfate adenylyltransferase, EC 2.7.7.4
   H(+) + ATP + sulfate <=> diphosphate(3-) + adenosine 5'-phosphosulfate  (intracellular)
   Genes: PPS_4387 or PPS_4388 or MetaCyc_GH0R_4331_MONOMER or MetaCyc_GH0R_4332_MONOMER

11. 3'-Phospho-5'-adenylyl sulfate 3'-phosphohydrolase, EC 3.1.3.7
   H2O + 3'-phosphoadenosine-5'-phosphosulfate <=> adenosine 5'-phosphosulfate + phosphate  (intracellular)
   Genes: PPS_0254 or PPS_4387

12. ADP:sulfate adenylyltransferase, EC 2.7.7.5
   H(+) + sulfate + ADP <=> adenosine 5'-phosphosulfate + phosphate  (intracellular)
   Genes: PPS_4387 or PPS_4388

13. Adenylylsulfate sulfohydrolase, EC 3.6.2.1
   H2O + adenosine 5'-phosphosulfate <=> 2 H(+) + AMP + sulfate  (intracellular)
   Genes: PPS_4387 or PPS_4388

14. Hydrogen-sulfide:ferredoxin oxidoreductase, EC 1.8.7.1
   8 H(+) + 3 reduced ferredoxin + HSO(3)(-) <=> 3 oxidized ferredoxin + 3 H2O + hydrogen sulfide  (intracellular)
   Genes: PPS_0926 or PPS_1957 or MetaCyc_GH0R_1935_MONOMER

15. hydrogen-sulfide:acceptor oxidoreductase, EC 1.8.99.1
   3 H2O + hydrogen sulfide + an oxidized electron acceptor <=> 6 H(+) + AH2 + HSO(3)(-)  (intracellular)
   Genes: PPS_0926 or PPS_1957 or MetaCyc_GH0R_1935_MONOMER

16. thiosulfate:cyanide sulfurtranserase, EC 2.8.1.1
   H(+) + hydrogen cyanide + trioxidosulfanidosulfate(1-) <=> H(+) + isothiocyanic acid + HSO(3)(-)  (intracellular)
   Genes: MetaCyc_GH0R_390_MONOMER